wax esters biosynthesis II in Treponema bryantii NK4A124
Subsystem of Treponema_bryantii_NK4A124_[TrebryNK4A124_FD]-draft (thh32/MiMiC2), a genome-scale metabolic model of Treponema bryantii NK4A124. It holds 33 reactions and 4 genes.

reaction | equation | compartment | EC | gene rule | PMID
rxn00873_c0: Butanoate:CoA ligase (AMP-forming) | ATP + CoA + Butyrate => H+ + AMP + PPi + Butyryl-CoA | cytosol | 6.2.1.3 | scaffold00008_129241_127694 or scaffold00009_130019_128418 or scaffold00009_126757_125171 or scaffold00018_18813_20252 | -
rxn00947_c0: Palmitate:CoA ligase (AMP-forming) | ATP + CoA + Palmitate => H+ + AMP + PPi + Palmitoyl-CoA | cytosol | 6.2.1.3 | scaffold00009_130019_128418 or scaffold00018_18813_20252 | -
rxn05247_c0: FACOAL140(ISO) | ATP + CoA + fa1 => AMP + PPi + fa1coa | cytosol | 6.2.1.3 | scaffold00009_130019_128418 or scaffold00018_18813_20252 | -
rxn05248_c0: FACOAL150(anteiso) | ATP + CoA + fa4 => AMP + PPi + fa4coa | cytosol | 6.2.1.3 | scaffold00009_130019_128418 or scaffold00018_18813_20252 | -
rxn05249_c0: FACOAL150(ISO) | ATP + CoA + fa3 => AMP + PPi + fa3coa | cytosol | 6.2.1.3 | scaffold00009_130019_128418 or scaffold00018_18813_20252 | -
rxn05250_c0: FACOAL160(ISO) | ATP + CoA + fa6 => AMP + PPi + fa6coa | cytosol | 6.2.1.3 | scaffold00009_130019_128418 or scaffold00018_18813_20252 | -
rxn05251_c0: FACOAL170(anteiso) | ATP + CoA + fa12 => AMP + PPi + fa12coa | cytosol | 6.2.1.3 | scaffold00009_130019_128418 or scaffold00018_18813_20252 | -
rxn05252_c0: FACOAL170(ISO) | ATP + CoA + fa11 => AMP + PPi + fa11coa | cytosol | 6.2.1.3 | scaffold00009_130019_128418 or scaffold00018_18813_20252 | -
rxn05736_c0: acyl-coenzyme A ligase | ATP + CoA + Myristic acid => H+ + AMP + PPi + Myristoyl-CoA | cytosol | 6.2.1.3 | scaffold00009_130019_128418 or scaffold00018_18813_20252 | -
rxn08448_c0: fatty-acid-CoA ligase (decanoate transport via vectoral Co-A coupling) | ATP [cytosol] + CoA [cytosol] + H+ [extracellular space] + Decanoate [extracellular space] => 2 H+ [cytosol] + AMP [cytosol] + PPi [cytosol] + Decanoyl-CoA [cytosol] | several | 6.2.1.3 | scaffold00009_130019_128418 or scaffold00018_18813_20252 | -
rxn08449_c0: fatty-acid-CoA ligase (dodecanoate transport via vectoral Co-A coupling) | ATP [cytosol] + CoA [cytosol] + H+ [extracellular space] + ddca [extracellular space] => 2 H+ [cytosol] + AMP [cytosol] + PPi [cytosol] + Lauroyl-CoA [cytosol] | several | 6.2.1.3 | scaffold00009_130019_128418 or scaffold00018_18813_20252 | -
rxn08450_c0: fatty-acid-CoA ligase (tetradecanoate transport via vectoral Co-A coupling) | ATP [cytosol] + CoA [cytosol] + H+ [extracellular space] + Myristic acid [extracellular space] => 2 H+ [cytosol] + AMP [cytosol] + PPi [cytosol] + Myristoyl-CoA [cytosol] | several | 6.2.1.3 | scaffold00009_130019_128418 or scaffold00018_18813_20252 | -
rxn08451_c0: fatty-acid-CoA ligase (tetradecenoate transport via vectoral Co-A coupling) | ATP [cytosol] + CoA [cytosol] + H+ [extracellular space] + tetradecenoate [extracellular space] => H+ [cytosol] + AMP [cytosol] + PPi [cytosol] + Tetradecenoyl-CoA [cytosol] | several | 6.2.1.3 | scaffold00009_130019_128418 or scaffold00018_18813_20252 | -
rxn08452_c0: fatty-acid-CoA ligase (hexadecanoate transport via vectoral Co-A coupling) | ATP [cytosol] + CoA [cytosol] + H+ [extracellular space] + Palmitate [extracellular space] => 2 H+ [cytosol] + AMP [cytosol] + PPi [cytosol] + Palmitoyl-CoA [cytosol] | several | 6.2.1.3 | scaffold00009_130019_128418 or scaffold00018_18813_20252 | -
rxn08453_c0: fatty-acid-CoA ligase (hexadecenoate transport via vectoral Co-A coupling) | ATP [cytosol] + CoA [cytosol] + H+ [extracellular space] + hexadecenoate [extracellular space] => H+ [cytosol] + AMP [cytosol] + PPi [cytosol] + Hexadecenoyl-CoA [cytosol] | several | 6.2.1.3 | scaffold00009_130019_128418 or scaffold00018_18813_20252 | -
rxn08454_c0: fatty-acid-CoA ligase (octadecanoate transport via vectoral Co-A coupling) | ATP [cytosol] + CoA [cytosol] + H+ [extracellular space] + ocdca [extracellular space] => 2 H+ [cytosol] + AMP [cytosol] + PPi [cytosol] + strcoa [cytosol] | several | 6.2.1.3 | scaffold00009_130019_128418 or scaffold00018_18813_20252 | -
rxn08455_c0: fatty-acid-CoA ligase (octadecenoate transport via vectoral Co-A coupling) | ATP [cytosol] + CoA [cytosol] + H+ [extracellular space] + octadecenoate [extracellular space] => H+ [cytosol] + AMP [cytosol] + PPi [cytosol] + Octadecenoyl-CoA [cytosol] | several | 6.2.1.3 | scaffold00009_130019_128418 or scaffold00018_18813_20252 | -
rxn08456_c0: fatty-acid-CoA ligase (hexanoate transport via vectoral Co-A coupling) | ATP [cytosol] + CoA [cytosol] + H+ [extracellular space] + Hexanoate [extracellular space] => 2 H+ [cytosol] + AMP [cytosol] + PPi [cytosol] + Hexanoyl-CoA [cytosol] | several | 6.2.1.3 | scaffold00009_130019_128418 or scaffold00018_18813_20252 | -
rxn08457_c0: fatty-acid-CoA ligase (octanoate transport via vectoral Co-A coupling) | ATP [cytosol] + CoA [cytosol] + H+ [extracellular space] + octanoate [extracellular space] => 2 H+ [cytosol] + AMP [cytosol] + PPi [cytosol] + Octanoyl-CoA [cytosol] | several | 6.2.1.3 | scaffold00009_130019_128418 or scaffold00018_18813_20252 | -
rxn09444_c0: octanoyl-CoA ligase | ATP + CoA + octanoate => H+ + AMP + PPi + Octanoyl-CoA | cytosol | 6.2.1.3 | scaffold00009_130019_128418 or scaffold00018_18813_20252 | -
rxn09447_c0: fatty-acid--CoA ligase (octadecynoate) | ATP + CoA + octadecynoate => AMP + PPi + Octadecynoyl-CoA | cytosol | 6.2.1.3 | scaffold00009_130019_128418 or scaffold00018_18813_20252 | -
rxn09449_c0: acyl-coenzyme A ligase | ATP + CoA + ocdca => H+ + AMP + PPi + strcoa | cytosol | 6.2.1.3 | scaffold00009_130019_128418 or scaffold00018_18813_20252 | -
rxn09452_c0: acyl-coenzyme A ligase | ATP + CoA + ddca => H+ + AMP + PPi + Lauroyl-CoA | cytosol | 6.2.1.3 | scaffold00009_130019_128418 or scaffold00018_18813_20252 | -
rxn09453_c0: fatty-acid--CoA ligase (decanoate), peroxisomal | ATP + CoA + Decanoate => H+ + AMP + PPi + Decanoyl-CoA | cytosol | 6.2.1.3 | scaffold00009_130019_128418 or scaffold00018_18813_20252 | -
rxn10019_c0: fatty-acid--CoA ligase (Iso-C16:1) | ATP + CoA + Fatty acid (Iso-C16:1) <=> H+ + AMP + PPi + Iso-C16:1 CoA | cytosol | 6.2.1.3 | scaffold00009_130019_128418 or scaffold00018_18813_20252 | -
rxn10020_c0: fatty-acid--CoA ligase (anteiso-C17:1) | ATP + CoA + Fatty acid (Anteiso-C17:1) <=> H+ + AMP + PPi + Anteiso-C17:1 CoA | cytosol | 6.2.1.3 | scaffold00009_130019_128418 or scaffold00018_18813_20252 | -
rxn10021_c0: fatty-acid--CoA ligase (Iso-C17:1) | ATP + CoA + Fatty acid (Iso-C17:1) <=> H+ + AMP + PPi + Iso-C17:1 CoA | cytosol | 6.2.1.3 | scaffold00009_130019_128418 or scaffold00018_18813_20252 | -
rxn10404_c0: fatty-acid--CoA ligase (Iso-C14:0) | ATP + CoA + fa1 => AMP + PPi + Iso-C14:0 CoA | cytosol | 6.2.1.3 | scaffold00009_130019_128418 or scaffold00018_18813_20252 | -
rxn10405_c0: fatty-acid--CoA ligase (anteiso-C15:0) | ATP + CoA + fa4 => AMP + PPi + Anteiso-C15:0 CoA | cytosol | 6.2.1.3 | scaffold00009_130019_128418 or scaffold00018_18813_20252 | -
rxn10406_c0: fatty-acid--CoA ligase (Iso-C15:0) | ATP + CoA + fa3 => AMP + PPi + Iso-C15:0 CoA | cytosol | 6.2.1.3 | scaffold00009_130019_128418 or scaffold00018_18813_20252 | -
rxn10407_c0: fatty-acid--CoA ligase (Iso-C16:0) | ATP + CoA + fa6 => AMP + PPi + Iso-C16:0 CoA | cytosol | 6.2.1.3 | scaffold00009_130019_128418 or scaffold00018_18813_20252 | -
rxn10409_c0: fatty-acid--CoA ligase (Iso-C17:0) | ATP + CoA + fa11 => AMP + PPi + Iso-C17:0 CoA | cytosol | 6.2.1.3 | scaffold00009_130019_128418 or scaffold00018_18813_20252 | -
rxn12282_c0: acyl coa transferase (c18:1(c9)) | ATP + CoA + Oleate => H+ + AMP + PPi + cis-octadec-9-enoyl-coa | cytosol | 6.2.1.3 | scaffold00009_130019_128418 or scaffold00018_18813_20252 | -

Genes: scaffold00008_129241_127694, scaffold00009_130019_128418, scaffold00009_126757_125171, scaffold00018_18813_20252